Organism: Mus musculus
Category: Metabolic
Propagated by homology from PW024065

## Summary
A triglyceride (TG, triacylglycerol, TAG, or triacylglyceride) is an ester derived from glycerol and three fatty acids. Triglycerides are the main constituents of body fat in humans and other animals, as well as vegetable fat. They are also present in the blood to enable the bidirectional transference of adipose fat and blood glucose from the liver, and are a major component of human skin oils (Wikipedia). De novo biosynthesis of triglycerides is also known as the phosphatidic acid pathway, and it is mainly associated with the liver and adipose tissue. All membrane-localized enzymes are coloured dark green in the image. First, dihydroxyacetone phosphate (or glycerone phosphate) from glycolysis is used by the cytosolic enzyme glycerol-3-phosphate dehydrogenase [NAD(+)] to synthesize sn-glycerol 3-phosphate. Second, the mitochondrial outer membrane enzyme glycerol-3-phosphate acyltransferase esterifies an acyl-group to the sn-1 position of sn-glycerol 3-phosphate to form 1-acyl-sn-glycerol 3-phosphate (lysophosphatidic acid or LPA). The next three steps are localized to the endoplasmic reticulum membrane. The enzyme 1-acyl-sn-glycerol-3-phosphate acyltransferase converts LPA into phosphatidic acid (1,2-diacyl-sn-glycerol 3-phosphate) by esterifying an acyl-group to the sn-2 position of the glycerol backbone. Next, magnesium-dependent phosphatidate phosphatase catalyzes the conversion of phosphatidic acid into diacylglycerol. Last, the enzyme diacylglycerol O-acyltransferase synthesizes triacylglycerol from diacylglycerol and a fatty acyl-CoA.

## Proteins
Diacylglycerol O-acyltransferase 1 (Dgat1, Q9Z2A7); Glycerol-3-phosphate acyltransferase 1, mitochondrial (Gpam, Q61586); Phosphatidate phosphatase LPIN1 (Lpin1, Q91ZP3); 1-acyl-sn-glycerol-3-phosphate acyltransferase beta (Agpat2, Q8K3K7); Glycerol-3-phosphate dehydrogenase [NAD(+)], cytoplasmic (Gpd1, P13707)

## Metabolites
Coenzyme A; DG(20:3(5Z,8Z,11Z)/22:1(13Z)/0:0); Dihydroxyacetone phosphate; Erucoyl-CoA; Glycerol 3-phosphate; Hydrogen Ion; LPA(20:3(5Z,8Z,11Z)/0:0); Meadoyl-CoA; NAD; NADH; PA(20:3(5Z,8Z,11Z)/22:1(13Z)); Phosphate; TG(20:3(5Z,8Z,11Z)/22:1(13Z)/22:1(13Z)); Water

## Steps
1. NADH + Dihydroxyacetone phosphate + Hydrogen Ion => NAD + Glycerol 3-phosphate; catalyst: Glycerol-3-phosphate dehydrogenase [NAD(+)], cytoplasmic (Gpd1)
2. Meadoyl-CoA + Glycerol 3-phosphate => Coenzyme A + LPA(20:3(5Z,8Z,11Z)/0:0); catalyst: Glycerol-3-phosphate acyltransferase 1, mitochondrial (Gpam)
3. Transport: LPA(20:3(5Z,8Z,11Z)/0:0) [Mitochondrial Outer Membrane] => LPA(20:3(5Z,8Z,11Z)/0:0) [Endoplasmic Reticulum Membrane]
4. LPA(20:3(5Z,8Z,11Z)/0:0) + Erucoyl-CoA => Coenzyme A + PA(20:3(5Z,8Z,11Z)/22:1(13Z)); catalyst: 1-acyl-sn-glycerol-3-phosphate acyltransferase beta (Agpat2)
5. Water + PA(20:3(5Z,8Z,11Z)/22:1(13Z)) => Phosphate + DG(20:3(5Z,8Z,11Z)/22:1(13Z)/0:0); catalyst: Phosphatidate phosphatase LPIN1 (Lpin1)
6. DG(20:3(5Z,8Z,11Z)/22:1(13Z)/0:0) + Erucoyl-CoA => Coenzyme A + TG(20:3(5Z,8Z,11Z)/22:1(13Z)/22:1(13Z)); catalyst: Diacylglycerol O-acyltransferase 1 (Dgat1)

## Linked pathways
Glycolysis via Dihydroxyacetone phosphate

## References
PMID 8944226

Pathway: De Novo Triacylglycerol Biosynthesis TG(20:3(5Z,8Z,11Z)/22:1(13Z)/22:1(13Z)) (SMP0067913, PW068923)